Cardiolipin Biosynthesis CL(18:2(9Z,12Z)/18:2(9Z,12Z)/18:1(11Z)/18:1(9Z)) (SMP0079593, PW080609)

Organism: Bos taurus
Category: Metabolic
Propagated by homology from PW030272

Summary:
Cardiolipin (CL) is an important component of the inner mitochondrial membrane where it constitutes about 20% of the total lipid composition. It is essential for the optimal function of numerous enzymes that are involved in mitochondrial energy metabolism. (Wikipedia) Cardiolipin biosynthesis occurs mainly in the mitochondria, but there also exists an alternative synthesis route for CDP-diacylglycerol that takes place in the endoplasmic reticulum. This second route may supplement this pathway. All membrane-localized enzymes are coloured dark green in the image. First, dihydroxyacetone phosphate (or glycerone phosphate) from glycolysis is used by the cytosolic enzyme glycerol-3-phosphate dehydrogenase [NAD(+)] to synthesize sn-glycerol 3-phosphate. Second, the mitochondrial outer membrane enzyme glycerol-3-phosphate acyltransferase esterifies an acyl-group to the sn-1 position of sn-glycerol 3-phosphate to form 1-acyl-sn-glycerol 3-phosphate (lysophosphatidic acid or LPA). Third, the enzyme 1-acyl-sn-glycerol-3-phosphate acyltransferase converts LPA into phosphatidic acid (PA or 1,2-diacyl-sn-glycerol 3-phosphate) by esterifying an acyl-group to the sn-2 position of the glycerol backbone. PA is then transferred to the inner mitochondrial membrane to continue cardiolipin synthesis. Fourth, magnesium-dependent phosphatidate cytidylyltransferase catalyzes the conversion of PA into CDP-diacylglycerol. Fifth, CDP-diacylglycerol--glycerol-3-phosphate 3-phosphatidyltransferase synthesizes phosphatidylglycerophosphate (PGP). Sixth, phosphatidylglycerophosphatase and protein-tyrosine phosphatase dephosphorylates PGP to form phosphatidylglycerol (PG). Last, cardiolipin synthase catalyzes the synthesis of cardiolipin by transferring a phosphatidyl group from a second CDP-diacylglycerol to PG. It requires a divalent metal cation cofactor.

Reactions:
1. NADH + Dihydroxyacetone phosphate + Hydrogen Ion => NAD + Glycerol 3-phosphate; catalysed by Glycerol-3-phosphate dehydrogenase [NAD(+)], cytoplasmic (GPD1)
2. Linoleoyl-CoA + Glycerol 3-phosphate => Coenzyme A + LPA(18:2(9Z,12Z)/0:0); catalysed by Dihydroxyacetone phosphate acyltransferase (GNPAT)
3. Linoleoyl-CoA + LPA(18:2(9Z,12Z)/0:0) => Coenzyme A + PA(18:2(9Z,12Z)/18:2(9Z,12Z)); catalysed by 1-acyl-sn-glycerol-3-phosphate acyltransferase delta (AGPAT4)
4. Transport: PA(18:2(9Z,12Z)/18:2(9Z,12Z)) [Mitochondrial Outer Membrane] => PA(18:2(9Z,12Z)/18:2(9Z,12Z)) [Mitochondrial Inner Membrane]
5. Cytidine triphosphate + PA(18:2(9Z,12Z)/18:2(9Z,12Z)) => CDP-DG(18:2(9Z,12Z)/18:2(9Z,12Z)) + Pyrophosphate; catalysed by Phosphatidate cytidylyltransferase 2 (CDS2); EC 2.7.7.41
6. CDP-DG(18:2(9Z,12Z)/18:2(9Z,12Z)) + Glycerol 3-phosphate => Cytidine monophosphate + PGP(18:2(9Z,12Z)/18:2(9Z,12Z)); catalysed by CDP-diacylglycerol--glycerol-3-phosphate 3-phosphatidyltransferase, mitochondrial (PGS1); EC 2.7.8.5
7. Water + PGP(18:2(9Z,12Z)/18:2(9Z,12Z)) => Phosphate + PG(18:2(9Z,12Z)/18:2(9Z,12Z)); catalysed by Protein tyrosine phosphatase, mitochondrial 1 (PTPMT1)
8. CDP-DG(18:1(11Z)/18:1(9Z)) + PG(18:2(9Z,12Z)/18:2(9Z,12Z)) => CL(18:2(9Z,12Z)/18:2(9Z,12Z)/18:1(11Z)/18:1(9Z)) + Cytidine monophosphate; catalysed by CRLS1 protein (CRLS1)

Linked pathways:
Glycolysis via Dihydroxyacetone phosphate

Proteins:
Glycerol-3-phosphate dehydrogenase [NAD(+)], cytoplasmic (GPD1, Q5EA88); Phosphatidate cytidylyltransferase 2 (CDS2, A0JNC1); Dihydroxyacetone phosphate acyltransferase (GNPAT, A4IF87); CDP-diacylglycerol--glycerol-3-phosphate 3-phosphatidyltransferase, mitochondrial (PGS1, Q2KJ28); CRLS1 protein (CRLS1, A5PJS7); Protein tyrosine phosphatase, mitochondrial 1 (PTPMT1, Q2NKZ7); 1-acyl-sn-glycerol-3-phosphate acyltransferase delta (AGPAT4, Q5E9R2)

Metabolites:
CDP-DG(18:1(11Z)/18:1(9Z)); CDP-DG(18:2(9Z,12Z)/18:2(9Z,12Z)); CL(18:2(9Z,12Z)/18:2(9Z,12Z)/18:1(11Z)/18:1(9Z)); Coenzyme A; Cytidine monophosphate; Cytidine triphosphate; Dihydroxyacetone phosphate; Glycerol 3-phosphate; Hydrogen Ion; LPA(18:2(9Z,12Z)/0:0); Linoleoyl-CoA; NAD; NADH; PA(18:2(9Z,12Z)/18:2(9Z,12Z)); PG(18:2(9Z,12Z)/18:2(9Z,12Z)); PGP(18:2(9Z,12Z)/18:2(9Z,12Z)); Phosphate; Pyrophosphate; Water

References:
PMID 22409430